One subsystem of AGORA2 Hafnia alvei ATCC 51873, a genome-scale metabolic model of Hafnia alvei ATCC 51873, version 2.01: 6 reactions and 8 genes.
Reactions are grouped by the subsystem they have in other AGORA2 strains.

1. Adenosine phosphosulfate reductase (Menaquinol), EC 1.8.4.8
   Menaquinol 8 + Phosphoadenosine phosphosulfate -> 2 proton + Menaquinone 8 + adenosine 3,5-bismonophosphate(4-) + Sulfite  (cytoplasm)
   Genes: 1002364.3.1633_12.peg

2. sulfite reductase (NADPH2), EC 1.8.1.2
   5 proton + 3 Nicotinamide adenine dinucleotide phosphate - reduced + Sulfite -> 3 Water + Hydrogen sulfide + 3 Nicotinamide adenine dinucleotide phosphate  (cytoplasm)
   Genes: 1002364.3.1631_15.peg or 1002364.3.1632_14.peg

3. Thiosulfate Sulfurtransferase, EC 2.8.1.1
   hydrogen cyanide + thiosulfate(2-) <-> proton + Sulfite + thiocyanate  (cytoplasm)
   Genes: g.23113.CDS.4262

4. Sulfate adenyltransferase, EC 2.7.7.4
   ATP + GTP + Water + sulfate -> 5-adenylyl sulfate(2-) + GDP + hydrogenphosphate + Diphosphate  (cytoplasm)
   Genes: 1002364.3.peg.3028 or 1002364.3.peg.3029

5. AMP,sulfite:thioredoxin-disulfide oxidoreductase(adenosine-5-phosphosulfate-forming), EC 1.8.4.10
   Water + Phosphoadenosine phosphosulfate + Reduced thioredoxin -> AMP + 2 proton + hydrogenphosphate + Sulfite + Oxidized thioredoxin  (cytoplasm)
   Genes: g.23113.CDS.1896

6. Thioredoxin reductase (EC 1.8.1.9)
   proton + Nicotinamide adenine dinucleotide phosphate - reduced + Oxidized thioredoxin <-> Nicotinamide adenine dinucleotide phosphate + Reduced thioredoxin  (cytoplasm)
   Genes: g.23113.CDS.3433

Subsystem: Sulfur metabolism